SRR9220793.asm1 (Gibbons-Lab/2021_microbiome_course_data): Central Metabolism
Organism: an organism or community that the file does not name
7 reactions and 12 genes.
The model file names no subsystems; reactions are grouped by the subsystem or pathway that their identifiers have in BiGG, VMH, KEGG or MetaCyc, so a group may be only a fragment of its pathway.

1. 1,3-propanediol dehydrogenase (13PPDH), EC 1.1.1.202
   3-Hydroxypropanal + H+ + NADH <=> 1,3-Propanediol + NAD+  (cytosol)
   Genes: k141_234_11

2. Glycerol-3-phosphate dehydrogenase (FAD) (G3PD), EC 1.1.5.3, 1.1.99.5
   FAD + Glycerol 3-phosphate <=> Dihydroxyacetone phosphate + FADH2  (cytosol)
   Genes: k141_185_83

3. Isobutyryl-CoA mutase (IBTMr), EC 5.4.99.13
   Butanoyl-CoA <=> Isobutyryl-CoA  (cytosol)
   Genes: k141_87_7

4. Inositol 2-dehydrogenase (INS2D), EC 1.1.1.18
   Myo-Inositol + NAD+ => 2-Inosose + H+ + NADH  (cytosol)
   Genes: k141_218_73

5. 3-oxoacid CoA-transferase (Succinyl-CoA: acetoacetate) (OCOAT1), EC 2.8.3.5
   Acetoacetate + Succinyl-CoA <=> Acetoacetyl-CoA + Succinate  (cytosol)
   Genes: k141_87_4 or (k141_106_31 and k141_106_32)

6. Fumarate reductase / succinate dehydrogenase (irreversible) (periplasmic, membrane potential dissipating) (FRD2rpp)
   2 H+ [periplasm] + Menaquinone 8 [cytosol] + Succinate [cytosol] => Fumarate [cytosol] + 2 H+ [cytosol] + Menaquinol 8 [cytosol]
   Genes: k141_43_5

7. Pyruvate,phosphate dikinase. (PPDK), EC 2.7.9.1
   ATP + Phosphate + Pyruvate => AMP + H+ + Phosphoenolpyruvate + Diphosphate  (cytosol)
   Genes: k141_157_8 or k141_236_14 or k141_263_45 or k141_53_11

Genes: k141_234_11, k141_43_5, k141_185_83, k141_87_7, k141_218_73, k141_87_4, k141_106_31, k141_106_32, k141_157_8, k141_236_14, k141_263_45, k141_53_11